AGORA2 Clostridium sp BNL1100: Vitamin B6 metabolism
Organism: Clostridium sp BNL1100
5 reactions and 6 genes.

1. Erythrose 4-phosphate dehydrogenase (E4PD), EC 1.2.1.72
   D-Erythrose 4-phosphate + H2O + NAD+ <=> 4-Phospho-D-erythronate + 2 H+ + NADH  (cytosol)
   Genes: CLO1100_RS13125

2. Pyridoxine biosynthesis glutamine amidotransferase (PLPS), EC 2.4.2.-
   Glyceraldehyde 3-phosphate + L-glutamine + D-ribulose 5-phosphate(2-) => L-glutamate + 3 H2O + H+ + phosphate + Pyridoxal 5-phosphate  (cytosol)
   Genes: CLO1100_RS10575 or CLO1100_RS10570

3. O-Phospho-4-hydroxy-L-threonine:2-oxoglutarate aminotransferase (OHPBAT), EC 2.6.1.52
   L-glutamate + 2-Oxo-3-hydroxy-4-phosphobutanoate <=> 2-Oxoglutarate + O-Phospho-4-hydroxy-L-threonine  (cytosol)
   Genes: CLO1100_RS15320

4. 4-Hydroxy-L-threonine synthase (4HTHRS), EC 4.2.3.1
   H2O + O-Phospho-4-hydroxy-L-threonine => 4-Hydroxy-L-threonine + phosphate  (cytosol)
   Genes: CLO1100_RS05965

5. NAD-dependent threonine 4-phosphate dehydrogenase (PHTHRDH), EC 1.1.1.262
   NAD+ + O-Phospho-4-hydroxy-L-threonine <=> 2-Amino-3-oxo-4-phosphonooxybutyrate + H+ + NADH  (cytosol)
   Genes: CLO1100_RS15165